Transport, Outer Membrane in Escherichia coli str. K-12 substr. MG1655
Subsystem of Model Exported from COBRA Toolbox (bossben/Virginia-iGEM-2019), a genome-scale metabolic model of Escherichia coli str. K-12 substr. MG1655. It holds 58 reactions and 27 genes.

1. Guanine transport via diffusion (extracellular to periplasm) (GUAtex)
   Guanine [extracellular] <=> Guanine [periplasm]
   Genes: tsx [b0411]

2. Inosine transport via diffusion (extracellular to periplasm) (INStex)
   Inosine [extracellular] <=> Inosine [periplasm]
   Genes: tsx [b0411]

3. Coprogen transport via ton system (extracellular) (CPGNtonex)
   H+ [periplasm] + Coprogen [extracellular] => H+ [cytoplasm] + Coprogen [periplasm]
   Genes: fhuE [b1102] and tonB [b1252] and exbD [b3005] and exbB [b3006]

4. Fe-enterobactin transport via ton system (extracellular) (FEENTERtonex)
   Fe-enterobactin [extracellular] + H+ [periplasm] => H+ [cytoplasm] + Fe-enterobactin [periplasm]
   Genes: fepA [b0584] and tonB [b1252] and exbD [b3005] and exbB [b3006]

5. Maltotriose transport via diffusion (extracellular to periplasm) irreversible (MALTTRtexi)
   Maltotriose [extracellular] => Maltotriose [periplasm]
   Genes: lamB [b4036]

6. MaltotetraoseMaltotriose transport via diffusion (extracellular to periplasm) irreversible (MALTTTRtexi)
   Maltotetraose [extracellular] => Maltotetraose [periplasm]
   Genes: lamB [b4036]

7. MaltopentaoseMaltotriose transport via diffusion (extracellular to periplasm) irreversible (MALTPTtexi)
   Maltopentaose [extracellular] => Maltopentaose [periplasm]
   Genes: lamB [b4036]

8. MaltoseMaltotriose transport via diffusion (extracellular to periplasm) irreversible (MALTtexi)
   Maltose [extracellular] => Maltose [periplasm]
   Genes: lamB [b4036]

9. Glucose transport via diffusion (extracellular to periplasm) (GLCtex_copy1)
   D-Glucose [extracellular] => D-Glucose [periplasm]
   Genes: lamB [b4036]

10. Ferric-dicitrate transport via ton system (extracellular) (FE3DCITtonex)
   H+ [periplasm] + Fe(III)dicitrate [extracellular] => H+ [cytoplasm] + Fe(III)dicitrate [periplasm]
   Genes: tonB [b1252] and exbD [b3005] and exbB [b3006] and fecA [b4291]

11. Deoxycytidine transport via diffusion (extracellular to periplasm) (DCYTtex)
   Deoxycytidine [extracellular] <=> Deoxycytidine [periplasm]
   Genes: tsx [b0411]

12. Deoxyuridine transport via diffusion (extracellular to periplasm) (DURItex)
   Deoxyuridine [extracellular] <=> Deoxyuridine [periplasm]
   Genes: tsx [b0411]

13. Uridine transport via diffusion (extracellular to periplasm) (URItex)
   Uridine [extracellular] <=> Uridine [periplasm]
   Genes: tsx [b0411]

14. Aerobactin secretion (to extracellular) (ARBTNtex)
   Aerobactin minus Fe3 [periplasm] + H+ [periplasm] => Aerobactin minus Fe3 [extracellular] + H+ [cytoplasm]

15. Protoheme transport irreversible out via diffusion (periplasm to extracellular) (PHEMEtiex)
   Protoheme [periplasm] => Protoheme [extracellular]

16. Fatty acid (dodecanoate) transport via facilitated irreversible diffusion (extracellular to periplasm) (DDCAtexi)
   Dodecanoate (n-C12:0) [extracellular] => Dodecanoate (n-C12:0) [periplasm]
   Genes: fadL [b2344]

17. Tetradecanoate transport via facilitated irreversible diffusion (extracellular to periplasm) (TTDCAtexi)
   Tetradecanoate (n-C14:0) [extracellular] => Tetradecanoate (n-C14:0) [periplasm]
   Genes: fadL [b2344]

18. Hexadecanoate transport via facilitated irreversible diffusion (extracellular to periplasm) (HDCAtexi)
   Hexadecanoate (n-C16:0) [extracellular] => Hexadecanoate (n-C16:0) [periplasm]
   Genes: fadL [b2344]

19. Octadecanoate transport via facilitated irreversible diffusion (extracellular to periplasm) (OCDCAtexi)
   Octadecanoate (n-C18:0) [extracellular] => Octadecanoate (n-C18:0) [periplasm]
   Genes: fadL [b2344]

20. Octadecenoate (n-C18:1) transport via facilitated irreversible diffusion (extracellular to periplasm) (OCDCEAtexi)
   Octadecenoate (n-C18:1) [extracellular] => Octadecenoate (n-C18:1) [periplasm]
   Genes: fadL [b2344]

21. Ferrichrome transport via ton system (extracellular) (FECRMtonex)
   H+ [periplasm] + Ferrichrome [extracellular] => H+ [cytoplasm] + Ferrichrome [periplasm]
   Genes: tonB [b1252] and exbD [b3005] and exbB [b3006] and fhuA [b0150]

22. Aerobactin transport via ton system (extracellular) (ARBTNtonex)
   H+ [periplasm] + Aerobactin [extracellular] => H+ [cytoplasm] + Aerobactin [periplasm]

23. Adenosine transport via diffusion (extracellular to periplasm) (ADNtex)
   Adenosine [extracellular] <=> Adenosine [periplasm]
   Genes: tsx [b0411]

24. Fe(III)hydroxamine transport via ton system (extracellular) (FE3HOXtonex)
   H+ [periplasm] + Fe(III)hydroxamate [extracellular] => H+ [cytoplasm] + Fe(III)hydroxamate [periplasm]
   Genes: tonB [b1252] and exbD [b3005] and exbB [b3006] and fhuA [b0150]

25. 1,4-alpha-D-glucan transport via diffusion (extracellular to periplasm) irreversible (14GLUCANtexi), EC 2.4.1.161
   1,4-alpha-D-glucan [extracellular] => 1,4-alpha-D-glucan [periplasm]
   Genes: lamB [b4036]

26. Deoxyadenosine transport via diffusion (extracellular to periplasm) (DADNtex)
   Deoxyadenosine [extracellular] <=> Deoxyadenosine [periplasm]
   Genes: tsx [b0411]

27. N-acetylneuraminate transport via diffusion (extracellular to periplasm) (ACNAMtex)
   N-Acetylneuraminate [extracellular] <=> N-Acetylneuraminate [periplasm]
   Genes: nanC [b4311] or ompF [b0929] or ompC [b2215]

28. Copper transport out via proton antiport (CUt3)
   H+ [extracellular] + Cu+ [cytoplasm] => H+ [cytoplasm] + Cu+ [extracellular]
   Genes: cusC [b0572] and cusB [b0574] and cusF [b0573] and cusA [b0575]

29. Tetradecenoate transport via facilitated irreversible diffusion (extracellular to periplasm) (TTDCEAtexi)
   Tetradecenoate (n-C14:1) [extracellular] => Tetradecenoate (n-C14:1) [periplasm]
   Genes: fadL [b2344]

30. Hexadecenoate transport via facilitated irreversible diffusion (extracellular to periplasm) (HDCEAtexi)
   Hexadecenoate (n-C16:1) [extracellular] => Hexadecenoate (n-C16:1) [periplasm]
   Genes: fadL [b2344]

31. Maltohexaose transport via diffusion (extracellular to periplasm) irreversible (MALTHXtexi)
   Maltohexaose [extracellular] => Maltohexaose [periplasm]
   Genes: lamB [b4036]

32. Ferric 2,3-dihydroxybenzoylserine transport via ton system (extracellular) (FE3DHBZStonex)
   H+ [periplasm] + Ferric 2,3-dihydroxybenzoylserine [extracellular] => H+ [cytoplasm] + Ferric 2,3-dihydroxybenzoylserine [periplasm]
   Genes: (tonB [b1252] and exbD [b3005] and exbB [b3006] and fiu [b0805]) or (tonB [b1252] and exbD [b3005] and exbB [b3006] and cirA [b2155])

33. Ferroxamine transport via ton system (extracellular) (FEOXAMtonex)
   H+ [periplasm] + Generic ferrioxamine-Fe-III [extracellular] => H+ [cytoplasm] + Generic ferrioxamine-Fe-III [periplasm]
   Genes: fhuA [b0150] and tonB [b1252] and exbD [b3005] and exbB [b3006]

34. Myo-inositol phosphate transport via diffusion (extracellular to periplasm) (MINOHPtexi)
   Myo-Inositol hexakisphosphate [extracellular] => Myo-Inositol hexakisphosphate [periplasm]

35. Chloramphenicol transport via TolC system (CMtpp)
   H+ [periplasm] + Chloramphenicol [periplasm] => H+ [cytoplasm] + Chloramphenicol [extracellular]
   Genes: (acrA [b0463] and tolC [b3035] and acrD [b2470]) or (acrA [b0463] and tolC [b3035] and acrB [b0462])

36. Fusidic acid transport via TolC system (FUSAtpp)
   Fusidic acid [periplasm] + H+ [periplasm] => H+ [cytoplasm] + Fusidic acid [extracellular]
   Genes: (acrA [b0463] and tolC [b3035] and acrB [b0462]) or (acrA [b0463] and tolC [b3035] and acrD [b2470])

37. Minocycline transport via TolC system (MINCYCtpp)
   H+ [periplasm] + Minocycline [periplasm] => H+ [cytoplasm] + Minocycline [extracellular]
   Genes: (acrA [b0463] and tolC [b3035] and acrD [b2470]) or (acrA [b0463] and tolC [b3035] and acrB [b0462])

38. Doxorubicin transport via TolC system (DOXRBCNtpp)
   H+ [periplasm] + Doxorubicin [periplasm] => H+ [cytoplasm] + Doxorubicin [extracellular]
   Genes: (acrA [b0463] and tolC [b3035] and acrB [b0462]) or (acrA [b0463] and tolC [b3035] and acrD [b2470])

39. Tetracycline transport via TolC system (TTRCYCtpp)
   H+ [periplasm] + Tetracycline [periplasm] => H+ [cytoplasm] + Tetracycline [extracellular]
   Genes: (acrA [b0463] and tolC [b3035] and acrD [b2470]) or (acrA [b0463] and tolC [b3035] and acrB [b0462])

40. Methane Transport(extracellular via diffusion) (CH4tex)
   Methane [extracellular] <=> Methane [periplasm]

41. 2,3-dihydroxypropane 1-sulfonate transport via diffusion (DHPStex)
   2,3-Dihydroxypropane-1-sulfonate [extracellular] <=> 2,3-Dihydroxypropane-1-sulfonate [periplasm]
   Genes: ompL [b3875]

42. FMN transport, outer membrane (FMNtex)
   FMN [periplasm] <=> FMN [extracellular]
   Genes: ompF [b0929] or phoE [b0241] or ompC [b2215] or ompN [b1377]

43. Cellobiose transport transport via diffusion extracellular to periplasm (CLBtex)
   Cellobiose [extracellular] <=> Cellobiose [periplasm]
   Genes: phoE [b0241] or ompN [b1377] or ompF [b0929] or ompC [b2215]

44. FAD transport, outer membrane (FADtex)
   Flavin adenine dinucleotide oxidized [periplasm] <=> Flavin adenine dinucleotide oxidized [extracellular]
   Genes: phoE [b0241] or ompC [b2215] or ompN [b1377] or ompF [b0929]

45. 2-Deoxy-D-glucose transport via diffusion (extracellular) (2DGLCtex)
   2 Deoxy D glucose [extracellular] <=> 2 Deoxy D glucose [periplasm]
   Genes: ompN [b1377] or phoE [b0241] or ompC [b2215] or ompF [b0929]

46. Sulphoquinovose transport via diffusion (SQtex)
   Sulphoquinovose [extracellular] <=> Sulphoquinovose [periplasm]
   Genes: ompL [b3875]

47. Cob(1)alamin transport via ton system (extermal) (CBL1tonex)
   H+ [periplasm] + Cob(I)alamin [extracellular] => H+ [cytoplasm] + Cob(I)alamin [periplasm]
   Genes: tonB [b1252] and exbD [b3005] and exbB [b3006] and btuB [b3966]

48. Cobinamide transport via ton system (extermal) (CBItonex)
   H+ [periplasm] + Cobinamide [extracellular] => H+ [cytoplasm] + Cobinamide [periplasm]
   Genes: tonB [b1252] and exbD [b3005] and exbB [b3006] and btuB [b3966]

49. Cesium transport via diffusion (CS1tex)
   Cesium ion [extracellular] <=> Cesium ion [periplasm]
   Genes: ompF [b0929] or ompC [b2215] or phoE [b0241] or ompN [b1377]

50. Adenosylcobalimin transport via ton system (extermal) (ADOCBLtonex)
   Adenosylcobalamin [extracellular] + H+ [periplasm] => H+ [cytoplasm] + Adenosylcobalamin [periplasm]
   Genes: tonB [b1252] and exbD [b3005] and exbB [b3006] and btuB [b3966]

51. Methylphosphonic acid transport via diffusion (extracellular to periplasm) (MEPNtex)
   Methylphosphonic acid [extracellular] <=> Methylphosphonic acid [periplasm]
   Genes: ompF [b0929] or phoE [b0241] or ompC [b2215] or ompN [b1377]

52. P-aminobenzoyl glutamate transport via diffusion (extracellular to periplasm) (4ABZGLUtex)
   4-aminobenzoyl-glutamate [extracellular] <=> 4-aminobenzoyl-glutamate [periplasm]
   Genes: phoE [b0241] or ompN [b1377] or ompC [b2215] or ompF [b0929]

53. 1-O-methyl-Beta-D-glucuronate via diffusion (extracellular) (METGLCURtex)
   1-O-methyl-Beta-D-glucuronate [extracellular] <=> 1-O-methyl-Beta-D-glucuronate [periplasm]
   Genes: ompN [b1377] or phoE [b0241] or ompC [b2215] or ompF [b0929]

54. Ai2 transport, outer membrane (AI2tex)
   (2R,4S)-2-methyl-2,3,3,4-tetrahydroxytetrahydrofuran [extracellular] <=> (2R,4S)-2-methyl-2,3,3,4-tetrahydroxytetrahydrofuran [periplasm]
   Genes: ompC [b2215] or ompF [b0929] or phoE [b0241] or ompN [b1377]

55. Rifampin transport via diffusion (extracellular to periplasm) (RFAMPtex)
   Rifampin [extracellular] <=> Rifampin [periplasm]
   Genes: none (spontaneous)

56. Rifampin transport via TolC system (RFAMPtpp)
   H+ [periplasm] + Rifampin [periplasm] => H+ [cytoplasm] + Rifampin [extracellular]
   Genes: (acrA [b0463] and tolC [b3035] and acrB [b0462]) or (acrA [b0463] and tolC [b3035] and acrD [b2470])

57. Novobiocin transport via TolC system (NOVBCNtpp)
   Novobiocin [periplasm] + H+ [periplasm] => H+ [cytoplasm] + Novobiocin [extracellular]
   Genes: (acrA [b0463] and tolC [b3035] and acrD [b2470]) or (acrA [b0463] and tolC [b3035] and acrB [b0462])

58. Novobiocin transport via diffusion (extracellular to periplasm) (NOVBCNtex)
   Novobiocin [extracellular] <=> Novobiocin [periplasm]
   Genes: none (spontaneous)